One subsystem of AGORA 1.03 Yersinia kristensenii ATCC 33638, a genome-scale metabolic model of Yersinia kristensenii ATCC 33638: 8 reactions and 9 genes.

- 2-Inosose → D-2,3-Diketo 4-deoxy-epi-inositol + H2O in the cytosol. 2-Inosose dehydratase (EC 4.2.1.44), encoded by g.2094.peg.4207 or g.2094.peg.1406.
- D-2,3-Diketo 4-deoxy-epi-inositol + H2O → 2-deoxy-5-keto-D-gluconic acid + H+ in the cytosol. D-2,3-Diketo 4-deoxy-epi-inositol dehydratase (EC 3.7.1), encoded by g.2094.peg.1333 or g.2094.peg.4614.
- 5-Deoxy glucuronic acid ⇌ 2-deoxy-5-keto-D-gluconic acid in the cytosol. 5-deoxy-glucuronate isomerase (EC 5.3.1.-), encoded by g.2094.peg.1667 or g.2094.peg.4187.
- ATP + 2-deoxy-5-keto-D-gluconic acid → ADP + 6-phosphonato-5-dehydro-2-deoxy-D-gluconate(3-) + H+ in the cytosol. 2-Deoxy-5-Keto-D-gluconate kinase (EC 2.7.1.92), encoded by (g.2094.peg.4187 or g.2094.peg.1667) and (g.2094.peg.4675 or g.2094.peg.1120).
- D-2,3-Diketo 4-deoxy-epi-inositol + H2O → 5-Deoxy glucuronic acid + H+ in the cytosol. D-2,3-Dikety 4-deoxy-epi-inisitol dehydratase, encoded by g.2094.peg.1333 or g.2094.peg.4614.
- H2O + 1D-myo-inositol 1-phosphate(2-) → myo-inositol + phosphate in the cytosol. Myo-Inositol 1-Phosphatase (EC 3.1.3.25), encoded by g.2094.peg.4379.
- H2O + 1D-myo-inositol 3-phosphate(2-) → myo-inositol + phosphate in the cytosol. Myo-Inositol 3-Phosphatase (EC 3.1.3.25), encoded by g.2094.peg.4379.
- H2O + 1D-myo-inositol 4-phosphate(2-) → myo-inositol + phosphate in the cytosol. Myo-Inositol 4-Phosphatase (EC 3.1.3.25), encoded by g.2094.peg.4379.

Genes: g.2094.peg.4207, g.2094.peg.1406, g.2094.peg.1667, g.2094.peg.4187, g.2094.peg.4675, g.2094.peg.1120, g.2094.peg.1333, g.2094.peg.4614, g.2094.peg.4379

Subsystem: Inositol phosphate metabolism